Arachidonic acid metabolism in Tetrapisispora blattae (strain ATCC 34711 / CBS 6284 / DSM 70876 / NBRC 10599 / NRRL Y-10934 / UCD 77-7)
Subsystem of Path2Models BMID000000142127, a genome-scale metabolic model of Tetrapisispora blattae (strain ATCC 34711 / CBS 6284 / DSM 70876 / NBRC 10599 / NRRL Y-10934 / UCD 77-7). It holds 5 reactions and 5 genes.
The model assigns no subsystems; reactions are grouped by the KEGG pathway of their KEGG reaction, so a group may be only a fragment of its pathway. Arrows are two-way because the pipeline did not curate directions.

1. Glutathione: 15-HPETE oxidoreductase (MNXR17089_i), EC 1.11.1.9
   15(S)-HPETE(1-) + 2 glutathione <-> glutathione disulfide(2-) + H2O + 15(S)-HETE(1-)  (intracellular)
   Genes: TBLA0B01530 [TBLA_0B01530]

2. Glutathione: 5-HPETE oxidoreductase (MNXR60350_i), EC 1.11.1.9
   2 glutathione + 5(S)-HPTE <-> glutathione disulfide(2-) + H2O + 5-hydroxy-6E,8Z,11Z,14Z-icosatetraenoate  (intracellular)
   Genes: TBLA0B01530 [TBLA_0B01530]

3. Phosphatidylcholine 2-acylhydrolase (MNXR48431_i), EC 3.1.1.4
   arachidonate + 1-acylglycerophosphocholine <-> a 1,2-diacyl-sn-glycero-3-phosphocholine + H2O  (intracellular)
   Genes: TGL4 [TBLA_0A09160] or TBLA0I01620 [TBLA_0I01620]

4. (7E,9E,11Z,14Z)-(5S,6S)-5,6-Epoxyicosa-7,9,11,14-tetraenoate hydrolase (MNXR3340_i), EC 3.3.2.6
   H2O + leukotriene A4(1-) <-> leukotriene B4(1-)  (intracellular)
   Genes: LAP2 [TBLA_0G02440]

5. (5-Glutamyl)-peptide:amino-acid 5-glutamyltransferase (MNXR59551_i), EC 2.3.2.2
   H(+) + an L-amino acid + leukotriene C4 <-> 5-L-glutamyl amino acid + leukotriene D4  (intracellular)
   Genes: ECM38 [TBLA_0A09830]

Genes: TBLA0B01530, TGL4, TBLA0I01620, LAP2, ECM38